One subsystem of Clostridium asparagiforme DSM 15981 (cgj-tang/MAMBO_MCMC_run), a genome-scale metabolic model of [Clostridium] asparagiforme DSM 15981: 6 reactions and 6 genes.
The model file names no subsystems; reactions are grouped by the subsystem or pathway that their identifiers have in BiGG, VMH, KEGG or MetaCyc, so a group may be only a fragment of its pathway.

- 5,6-dihydrouracil + H2O → N-carbamoyl-beta-alaninate + H+ in the cytosol. dihydropyrimidinase (5,6-dihydrouracil) (EC 3.5.2.2), encoded by 0000000.0.peg.5035 [g408] or 0000000.0.peg.5575 [g409].
- N-carbamoyl-beta-alaninate + H2O + 2 H+ → beta-alanine + CO2 + Ammonium in the cytosol. b-ureidopropionase (EC 3.5.1.6), encoded by 0000000.0.peg.4634 [g269] and 0000000.0.peg.4635 [g270].
- 5,6-dihydrothymine + H2O → 3-Ureidoisobutyrate + H+ in the cytosol. dihydropyrimidinase (dihydrothymine) (EC 3.5.2.2), encoded by 0000000.0.peg.5035 [g408] or 0000000.0.peg.5575 [g409].
- 3-Ureidoisobutyrate + H2O + 2 H+ → D-3-Amino-isobutanoate + CO2 + Ammonium in the cytosol. beta-ureidopropionase (D-3-amino-isobutanoate forming) (EC 3.5.1.6), encoded by 0000000.0.peg.4634 [g269] and 0000000.0.peg.4635 [g270].
- 5-Methylcytosine + H2O + H+ → Ammonium + Thymine in the cytosol. 5-Methylcytosine aminohydrolase (EC 3.5.4.1), encoded by 0000000.0.peg.1332 [g335].
- H2O + P1,P4-Bis(5-uridyl) tetraphosphate; UppppU ⇌ 2 H+ + UMP + UTP in the cytosol. P1,P4-Bis(5-nucleosyl)-tetraphosphate nucleotidohydrolase (EC 3.6.1.17), encoded by 0000000.0.peg.5621 [g1124].

Subsystem: Pyrimidine catabolism